Pathway: Biosynthesis of cofactors - Paracoccidioides brasiliensis
KEGG pathway pbn01240
Organism: Paracoccidioides brasiliensis (Eukaryotes > Fungi > Ascomycetes > Eurotiomycetes)
The steps and any description are KEGG's general ones. This genome's genes are matched to them by orthology.
Class: Pathway map

Heme biosynthesis, animals and fungi, glycine => heme (module M00868, complete in this genome)
Step 1: Glycine => 5-Aminolevulinate. Succinyl-CoA + Glycine <=> 5-Aminolevulinate + CoA + CO2 (R00830, EC 2.3.1.37). Catalysed by 5-aminolevulinate synthase: PADG_02278.
Step 2: 5-Aminolevulinate => Porphobilinogen. 2 5-Aminolevulinate <=> Porphobilinogen + 2 H2O (R00036, EC 4.2.1.24). Catalysed by porphobilinogen synthase: PADG_02384.
Step 3: Porphobilinogen => Hydroxymethylbilane. 4 Porphobilinogen + H2O <=> Hydroxymethylbilane + 4 Ammonia (R00084, EC 2.5.1.61). Catalysed by hydroxymethylbilane synthase: PADG_05564.
Step 4: Hydroxymethylbilane => Uroporphyrinogen III. Hydroxymethylbilane <=> Uroporphyrinogen III + H2O (R03165, EC 4.2.1.75). Catalysed by uroporphyrinogen-III synthase: PADG_04879.
Step 5: Uroporphyrinogen III => Coproporphyrinogen III. Uroporphyrinogen III <=> Coproporphyrinogen III + 4 CO2 (R03197, EC 4.1.1.37). Catalysed by uroporphyrinogen decarboxylase: PADG_04032.
Step 6: Coproporphyrinogen III => Protoporphyrinogen IX. Coproporphyrinogen III + Oxygen <=> Protoporphyrinogen IX + 2 CO2 + 2 H2O (R03220, EC 1.3.3.3). Catalysed by coproporphyrinogen III oxidase: PADG_08108.
Step 7: Protoporphyrinogen IX => Protoporphyrin. Protoporphyrinogen IX + 3 Oxygen <=> Protoporphyrin + 3 Hydrogen peroxide (R03222, EC 1.3.3.4). Catalysed by protoporphyrinogen/coproporphyrinogen III oxidase: PADG_03697.
Step 8: Protoporphyrin => Heme. Protoporphyrin + Fe2+ <=> Heme + 2 H+ (R00310, EC 4.98.1.1). Catalysed by protoporphyrin/coproporphyrin ferrochelatase: PADG_02701.

Ubiquinone biosynthesis, eukaryotes, 4-hydroxybenzoate + polyprenyl-PP => ubiquinone (module M00128, complete in this genome)
Step 1: 4-Hydroxybenzoate + all-trans-Polyprenyl diphosphate => 4-Hydroxy-3-polyprenylbenzoate. all-trans-Polyprenyl diphosphate + 4-Hydroxybenzoate <=> 4-Hydroxy-3-polyprenylbenzoate + Diphosphate (R05000, EC 2.5.1.39). Catalysed by 4-hydroxybenzoate polyprenyltransferase: PADG_05182.
Step 2: 4-Hydroxy-3-polyprenylbenzoate => 3,4-Dihydroxy-5-polyprenylbenzoate. 4-Hydroxy-3-polyprenylbenzoate + 2 Reduced [2Fe-2S] ferredoxin + Oxygen + 2 H+ <=> 3,4-Dihydroxy-5-polyprenylbenzoate + 2 Oxidized [2Fe-2S] ferredoxin + H2O (R08770, EC 1.14.15.45). Catalysed by 4-hydroxy-3-polyprenylbenzoate 5-hydroxylase / 2-methoxy-6-polyprenylphenol 4-hydroxylase: PADG_01557.
Step 3: 3,4-Dihydroxy-5-polyprenylbenzoate => 3-Methoxy-4-hydroxy-5-polyprenylbenzoate. 3,4-Dihydroxy-5-polyprenylbenzoate + S-Adenosyl-L-methionine <=> 3-Methoxy-4-hydroxy-5-polyprenylbenzoate + S-Adenosyl-L-homocysteine (R08771, EC 2.1.1.114). Catalysed by polyprenyldihydroxybenzoate methyltransferase / 3-demethylubiquinol 3-O-methyltransferase: PADG_01600.
Step 4: 3-Methoxy-4-hydroxy-5-polyprenylbenzoate => 2-Polyprenyl-6-methoxyphenol. 3-Methoxy-4-hydroxy-5-polyprenylbenzoate <=> 2-Polyprenyl-6-methoxyphenol + CO2 (R08772, EC 4.1.1.130). Catalysed by 4-hydroxy-3-methoxy-5-polyprenylbenzoate decarboxylase: PADG_06088.
Step 5: 2-Polyprenyl-6-methoxyphenol => 2-Methoxy-6-all-trans-polyprenyl-1,4-benzoquinol. 2-Polyprenyl-6-methoxyphenol + 2 Reduced [2Fe-2S] ferredoxin + Oxygen + 2 H+ <=> 2-Methoxy-6-all-trans-polyprenyl-1,4-benzoquinol + 2 Oxidized [2Fe-2S] ferredoxin + H2O (R13426, EC 1.14.15.46). Catalysed by 4-hydroxy-3-polyprenylbenzoate 5-hydroxylase / 2-methoxy-6-polyprenylphenol 4-hydroxylase: PADG_01557.
Step 6: 2-Methoxy-6-all-trans-polyprenyl-1,4-benzoquinol => 5-Methoxy-2-methyl-3-(all-trans-polyprenyl)benzene-1,4-diol. S-Adenosyl-L-methionine + 2-Methoxy-6-all-trans-polyprenyl-1,4-benzoquinol <=> S-Adenosyl-L-homocysteine + 5-Methoxy-2-methyl-3-(all-trans-polyprenyl)benzene-1,4-diol (R09737, EC 2.1.1.201). Catalysed by 2-methoxy-6-polyprenyl-1,4-benzoquinol methylase: PADG_08642.
Step 7: 5-Methoxy-2-methyl-3-(all-trans-polyprenyl)benzene-1,4-diol => 2-Polyprenyl-3-methyl-6-methoxy-1,4-benzoquinone. Reaction R13456. No gene is listed for this step.
Step 8: 2-Polyprenyl-3-methyl-6-methoxy-1,4-benzoquinone => 2-Polyprenyl-3-methyl-5-hydroxy-6-methoxy-1,4-benzoquinone. Reaction R13408. No gene is listed for this step.
Step 9: 2-Polyprenyl-3-methyl-5-hydroxy-6-methoxy-1,4-benzoquinone => Ubiquinone. 2-Polyprenyl-3-methyl-5-hydroxy-6-methoxy-1,4-benzoquinone + S-Adenosyl-L-methionine <=> Ubiquinone + S-Adenosyl-L-homocysteine (R08781, EC 2.1.1.64). Catalysed by polyprenyldihydroxybenzoate methyltransferase / 3-demethylubiquinol 3-O-methyltransferase: PADG_01600.

Adenine ribonucleotide biosynthesis, IMP => ADP,ATP (module M00049, complete in this genome)
Step 1: IMP => N6-(1,2-Dicarboxyethyl)-AMP. GTP + IMP + L-Aspartate <=> GDP + Orthophosphate + N6-(1,2-Dicarboxyethyl)-AMP (R01135, EC 6.3.4.4). Catalysed by adenylosuccinate synthase: PADG_00832.
Step 2: N6-(1,2-Dicarboxyethyl)-AMP => AMP. N6-(1,2-Dicarboxyethyl)-AMP <=> Fumarate + AMP (R01083, EC 4.3.2.2). Catalysed by adenylosuccinate lyase: PADG_04828.
Step 3: AMP => ADP. ATP + AMP <=> 2 ADP (R00127, EC 2.7.4.3). Catalysed by adenylate kinase: PADG_08098; adenylate kinase: PADG_05890. Alternatively: Nucleoside triphosphate + AMP <=> NDP + ADP (R00333, EC 2.7.4.10). Catalysed by nucleoside-triphosphate--adenylate kinase: PADG_07806.
Step 4: ADP => ATP. ATP + NDP <=> ADP + Nucleoside triphosphate (R00331, EC 2.7.4.6). Catalysed by nucleoside-diphosphate kinase: PADG_07524.

Pyrimidine ribonucleotide biosynthesis, UMP => UDP/UTP,CDP/CTP (module M00052, complete in this genome)
Step 1: UMP <=> UDP. ATP + UMP <=> ADP + UDP (R00158, EC 2.7.4.14). Catalysed by UMP-CMP kinase: PADG_01159.
Step 2: UDP <=> UTP. ATP + UDP <=> ADP + UTP (R00156, EC 2.7.4.6). Catalysed by nucleoside-diphosphate kinase: PADG_07524.
Step 3: UTP => CTP. ATP + UTP + Ammonia <=> ADP + Orthophosphate + CTP (R00571, EC 6.3.4.2). Catalysed by CTP synthase: PADG_05812. Alternatively: ATP + UTP + L-Glutamine + H2O <=> ADP + Orthophosphate + CTP + L-Glutamate (R00573, EC 6.3.4.2). Catalysed by CTP synthase: PADG_05812.
Step 4: CTP <=> CDP. ATP + CDP <=> ADP + CTP (R00570, EC 2.7.4.6). Catalysed by nucleoside-diphosphate kinase: PADG_07524.

Biotin biosynthesis, pimeloyl-ACP/CoA => biotin (module M00123, complete in this genome)
Step 1: Pimeloyl-[acyl-carrier protein] => 8-Amino-7-oxononanoate. Pimeloyl-[acyl-carrier protein] + L-Alanine <=> 8-Amino-7-oxononanoate + Acyl-carrier protein + CO2 (R10124, EC 2.3.1.47). Catalysed by 8-amino-7-oxononanoate synthase: PADG_08455.
Step 2: New starting compound: Pimeloyl-CoA => 8-Amino-7-oxononanoate. Pimeloyl-CoA + L-Alanine <=> 8-Amino-7-oxononanoate + CoA + CO2 (R03210, EC 2.3.1.47). Catalysed by 8-amino-7-oxononanoate synthase: PADG_08455.
Step 3: 8-Amino-7-oxononanoate => 7,8-Diaminononanoate. S-Adenosyl-L-methionine + 8-Amino-7-oxononanoate <=> S-Adenosyl-4-methylthio-2-oxobutanoate + 7,8-Diaminononanoate (R03231, EC 2.6.1.62). Catalysed by bifunctional dethiobiotin synthetase / spermidine---8-amino-7-oxononanoate transaminase: PADG_08456.
Step 4: 7,8-Diaminononanoate => Dethiobiotin. ATP + 7,8-Diaminononanoate + CO2 <=> ADP + Orthophosphate + Dethiobiotin (R03182, EC 6.3.3.3). Catalysed by bifunctional dethiobiotin synthetase / spermidine---8-amino-7-oxononanoate transaminase: PADG_08456.
Step 5: Dethiobiotin => Biotin. Dethiobiotin + Sulfur donor + 2 S-Adenosyl-L-methionine + 2 e- + 2 H+ <=> Biotin + 2 L-Methionine + 2 5'-Deoxyadenosine (R01078, EC 2.8.1.6). Catalysed by biotin synthase: PADG_08457.

C1-unit interconversion, eukaryotes (module M00141, complete in this genome)
Step 1: Tetrahydrofolate => 5,10-Methylenetetrahydrofolate. 5,10-Methylenetetrahydrofolate + Glycine + H2O <=> Tetrahydrofolate + L-Serine (R00945, EC 2.1.2.1). Catalysed by glycine hydroxymethyltransferase: PADG_05111, PADG_05277.
Step 2: 5,10-Methylenetetrahydrofolate <=> 5,10-Methenyltetrahydrofolate. 5,10-Methylenetetrahydrofolate + NADP+ <=> 5,10-Methenyltetrahydrofolate + NADPH (R01220, EC 1.5.1.5). Catalysed by methylenetetrahydrofolate dehydrogenase (NADP+) / methenyltetrahydrofolate cyclohydrolase / formyltetrahydrofolate synthetase: PADG_04250.
Step 3: 5,10-Methenyltetrahydrofolate <=> 10-Formyltetrahydrofolate. 5,10-Methenyltetrahydrofolate + H2O <=> 10-Formyltetrahydrofolate + H+ (R01655, EC 3.5.4.9). Catalysed by methylenetetrahydrofolate dehydrogenase (NADP+) / methenyltetrahydrofolate cyclohydrolase / formyltetrahydrofolate synthetase: PADG_04250.
Step 4: 10-Formyltetrahydrofolate => Tetrahydrofolate. Tetrahydrofolate + Formate + ATP <=> ADP + Orthophosphate + 10-Formyltetrahydrofolate (R00943, EC 6.3.4.3). Catalysed by methylenetetrahydrofolate dehydrogenase (NADP+) / methenyltetrahydrofolate cyclohydrolase / formyltetrahydrofolate synthetase: PADG_04250.

Glutathione biosynthesis, glutamate => glutathione (module M00118, complete in this genome)
Step 1: L-Glutamate => gamma-L-Glutamyl-L-cysteine. ATP + L-Glutamate + L-Cysteine <=> ADP + Orthophosphate + gamma-L-Glutamyl-L-cysteine (R00894, EC 6.3.2.2). Catalysed by glutamate---cysteine ligase catalytic subunit: PADG_03500; glutamate---cysteine ligase regulatory subunit: PADG_06130.
Step 2: gamma-L-Glutamyl-L-cysteine => Glutathione. ATP + gamma-L-Glutamyl-L-cysteine + Glycine <=> ADP + Orthophosphate + Glutathione (R00497, EC 6.3.2.3). Catalysed by glutathione synthase: PADG_02218.

Lipoic acid biosynthesis, eukaryotes, octanoyl-ACP => dihydrolipoyl-H (module M00882, complete in this genome)
Step 1: Octanoyl-[acp] => [Glycine cleavage system H]-N6-octanoyl-L-lysine. Octanoyl-[acp] + Glycine cleavage system H <=> [Glycine cleavage system H]-N6-octanoyl-L-lysine + Acyl-carrier protein (R12428, EC 2.3.1.181). Catalysed by lipoyl(octanoyl) transferase 2: PADG_06042.
Step 2: [Glycine cleavage system H]-N6-octanoyl-L-lysine => Dihydrolipoylprotein. [Glycine cleavage system H]-N6-octanoyl-L-lysine + [Fe-S] cluster scaffold protein carrying a [4Fe-4S]2+ cluster + 2 S-Adenosyl-L-methionine + 2 Reduced [2Fe-2S] ferredoxin + 8 H+ <=> Dihydrolipoylprotein + [Fe-S] cluster scaffold protein + 2 Hydrogen sulfide + 4 Fe2+ + 2 L-Methionine + 2 5'-Deoxyadenosine + 2 Oxidized [2Fe-2S] ferredoxin (R12424, EC 2.8.1.8). Catalysed by lipoyl synthase: PADG_06059.

Riboflavin biosynthesis, fungi, GTP => riboflavin/FMN/FAD (module M00911, partly present)
Step 1: GTP => 2,5-Diamino-6-(5-phospho-D-ribosylamino)pyrimidin-4(3H)-one. GTP + 4 H2O <=> Formate + 2,5-Diamino-6-(5-phospho-D-ribosylamino)pyrimidin-4(3H)-one + 2 Orthophosphate (R00425, EC 3.5.4.25). Catalysed by GTP cyclohydrolase II: PADG_02130.
Step 2: 2,5-Diamino-6-(5-phospho-D-ribosylamino)pyrimidin-4(3H)-one => 2,5-Diamino-6-(5-phospho-D-ribitylamino)pyrimidin-4(3H)-one. 2,5-Diamino-6-(5-phospho-D-ribosylamino)pyrimidin-4(3H)-one + NADH + H+ <=> 2,5-Diamino-6-(5-phospho-D-ribitylamino)pyrimidin-4(3H)-one + NAD+ (R09375, EC 1.1.1.302). Catalysed by 2,5-diamino-6-(ribosylamino)-4(3H)-pyrimidinone 5'-phosphate reductase: PADG_00292. Alternatively: 2,5-Diamino-6-(5-phospho-D-ribosylamino)pyrimidin-4(3H)-one + NADPH + H+ <=> 2,5-Diamino-6-(5-phospho-D-ribitylamino)pyrimidin-4(3H)-one + NADP+ (R09376, EC 1.1.1.302). Catalysed by 2,5-diamino-6-(ribosylamino)-4(3H)-pyrimidinone 5'-phosphate reductase: PADG_00292.
Step 3: 2,5-Diamino-6-(5-phospho-D-ribitylamino)pyrimidin-4(3H)-one => 5-Amino-6-(5'-phospho-D-ribitylamino)uracil. Reaction R09377. No gene is listed for this step.
Step 4: 5-Amino-6-(5'-phospho-D-ribitylamino)uracil => 5-Amino-6-(1-D-ribitylamino)uracil. Reaction R07280. No gene is listed for this step.
Step 5: New starting compound: D-Ribulose 5-phosphate => L-3,4-Dihydroxybutan-2-one 4-phosphate. D-Ribulose 5-phosphate <=> L-3,4-Dihydroxybutan-2-one 4-phosphate + Formate (R07281, EC 4.1.99.12). Catalysed by 3,4-dihydroxy 2-butanone 4-phosphate synthase: PADG_04833.
Step 6: 5-Amino-6-(1-D-ribitylamino)uracil + L-3,4-Dihydroxybutan-2-one 4-phosphate => 6,7-Dimethyl-8-(D-ribityl)lumazine. 5-Amino-6-(1-D-ribitylamino)uracil + L-3,4-Dihydroxybutan-2-one 4-phosphate <=> 6,7-Dimethyl-8-(D-ribityl)lumazine + 2 H2O + Orthophosphate (R04457, EC 2.5.1.78). Catalysed by 6,7-dimethyl-8-ribityllumazine synthase: PADG_03983.
Step 7: 6,7-Dimethyl-8-(D-ribityl)lumazine => Riboflavin. 2 6,7-Dimethyl-8-(D-ribityl)lumazine <=> Riboflavin + 5-Amino-6-(1-D-ribitylamino)uracil (R00066, EC 2.5.1.9). Catalysed by riboflavin synthase: PADG_00607.
Step 8: Riboflavin => FMN. ATP + Riboflavin <=> ADP + FMN (R00549, EC 2.7.1.26). Catalysed by riboflavin kinase: PADG_03801.
Step 9: FMN => FAD. ATP + FMN <=> Diphosphate + FAD (R00161, EC 2.7.7.2). Catalysed by FAD synthetase: PADG_03460.

NAD biosynthesis, tryptophan => quinolinate => NAD (module M00912, partly present)
Step 1: L-Tryptophan => L-Formylkynurenine. L-Tryptophan + Oxygen <=> L-Formylkynurenine (R00678, EC 1.13.11.52). Catalysed by indoleamine 2,3-dioxygenase: PADG_04329, PADG_06139.
Step 2: L-Formylkynurenine => L-Kynurenine. Reaction R01959. No gene is listed for this step.
Step 3: L-Kynurenine => 3-Hydroxy-L-kynurenine. L-Kynurenine + Oxygen + NADPH + H+ <=> 3-Hydroxy-L-kynurenine + NADP+ + H2O (R01960, EC 1.14.13.9). Catalysed by kynurenine 3-monooxygenase: PADG_01295.
Step 4: 3-Hydroxy-L-kynurenine => 3-Hydroxyanthranilate. 3-Hydroxy-L-kynurenine + H2O <=> 3-Hydroxyanthranilate + L-Alanine (R02668, EC 3.7.1.3). Catalysed by kynureninase: PADG_00349.
Step 5: 3-Hydroxyanthranilate => 2-Amino-3-carboxymuconate semialdehyde. 3-Hydroxyanthranilate + Oxygen <=> 2-Amino-3-carboxymuconate semialdehyde (R02665, EC 1.13.11.6). Catalysed by 3-hydroxyanthranilate 3,4-dioxygenase: PADG_02498.
Step 6: 2-Amino-3-carboxymuconate semialdehyde => Quinolinate. Quinolinate + H2O <=> 2-Amino-3-carboxymuconate semialdehyde (R04293). Non-enzymatic.
Step 7: Quinolinate => Nicotinate D-ribonucleotide. Nicotinate D-ribonucleotide + Diphosphate + CO2 <=> Quinolinate + 5-Phospho-alpha-D-ribose 1-diphosphate (R03348, EC 2.4.2.19). Catalysed by nicotinate-nucleotide pyrophosphorylase (carboxylating): PADG_05947.
Step 8: Nicotinate D-ribonucleotide => Deamino-NAD+. ATP + Nicotinate D-ribonucleotide <=> Diphosphate + Deamino-NAD+ (R03005, EC 2.7.7.1, 2.7.7.18). Catalysed by nicotinamide mononucleotide adenylyltransferase: PADG_08434.
Step 9: Deamino-NAD+ => NAD+. ATP + Deamino-NAD+ + L-Glutamine + H2O <=> AMP + Diphosphate + NAD+ + L-Glutamate (R00257, EC 6.3.5.1). Catalysed by NAD+ synthase (glutamine-hydrolysing): PADG_04619.

Siroheme biosynthesis, glutamyl-tRNA => siroheme (module M00846, partly present)
Step 1: L-Glutamyl-tRNA(Glu) => (S)-4-Amino-5-oxopentanoate. Reaction R04109. No gene is listed for this step.
Step 2: (S)-4-Amino-5-oxopentanoate => 5-Aminolevulinate. Reaction R02272. No gene is listed for this step.
Step 3: 5-Aminolevulinate => Porphobilinogen. Reaction R00036 (PADG_02384), as in step 2 of module M00868.
Step 4: Porphobilinogen => Hydroxymethylbilane. Reaction R00084 (PADG_05564), as in step 3 of module M00868.
Step 5: Hydroxymethylbilane => Uroporphyrinogen III. Reaction R03165 (PADG_04879), as in step 4 of module M00868.
Step 6: Uroporphyrinogen III => Precorrin 2. 2 S-Adenosyl-L-methionine + Uroporphyrinogen III <=> 2 S-Adenosyl-L-homocysteine + Precorrin 2 (R03194, EC 2.1.1.107). Catalysed by uroporphyrin-III C-methyltransferase: PADG_06052.
Step 7: Precorrin 2 => Sirohydrochlorin. Precorrin 2 + NAD+ <=> Sirohydrochlorin + NADH + H+ (R03947, EC 1.3.1.76). Catalysed by precorrin-2 dehydrogenase / sirohydrochlorin ferrochelatase: PADG_07214.
Step 8: Sirohydrochlorin => Siroheme. Siroheme + 2 H+ <=> Fe2+ + Sirohydrochlorin (R02864, EC 4.99.1.4). Catalysed by precorrin-2 dehydrogenase / sirohydrochlorin ferrochelatase: PADG_07214.

Heme biosynthesis, bacteria, glutamyl-tRNA => coproporphyrin III => heme (module M00926, partly present)
Step 1: L-Glutamyl-tRNA(Glu) => (S)-4-Amino-5-oxopentanoate. Reaction R04109. No gene is listed for this step.
Step 2: (S)-4-Amino-5-oxopentanoate => 5-Aminolevulinate. Reaction R02272. No gene is listed for this step.
Step 3: 5-Aminolevulinate => Porphobilinogen. Reaction R00036 (PADG_02384), as in step 2 of module M00868.
Step 4: Porphobilinogen => Hydroxymethylbilane. Reaction R00084 (PADG_05564), as in step 3 of module M00868.
Step 5: Hydroxymethylbilane => Uroporphyrinogen III. Reaction R03165 (PADG_04879), as in step 4 of module M00868.
Step 6: Uroporphyrinogen III => Coproporphyrinogen III. Reaction R03197 (PADG_04032), as in step 5 of module M00868.
Step 7: Coproporphyrinogen III => Coproporphyrin III. Coproporphyrinogen III + 3 Oxygen <=> Coproporphyrin III + 3 Hydrogen peroxide (R04178, EC 1.3.3.15). Catalysed by protoporphyrinogen/coproporphyrinogen III oxidase: PADG_03697.
Step 8: Coproporphyrin III => Fe-coproporphyrin III. Fe-coproporphyrin III + 2 H+ <=> Coproporphyrin III + Fe2+ (R11329, EC 4.99.1.9). Catalysed by protoporphyrin/coproporphyrin ferrochelatase: PADG_02701.
Step 9: Fe-coproporphyrin III => Heme. Reaction R11522. No gene is listed for this step.

De novo pyrimidine biosynthesis, glutamine (+ PRPP) => UMP (module M00051, partly present)
Step 1: L-Glutamine => Carbamoyl phosphate. 2 ATP + L-Glutamine + HCO3- + H2O <=> 2 ADP + Orthophosphate + L-Glutamate + Carbamoyl phosphate (R00575, EC 6.3.5.5). Catalysed by carbamoyl-phosphate synthase large subunit: PADG_02443; carbamoyl-phosphate synthase small subunit: PADG_02281; carbamoyl-phosphate synthase / aspartate carbamoyltransferase: PADG_05071.
Step 2: Carbamoyl phosphate => N-Carbamoyl-L-aspartate. Carbamoyl phosphate + L-Aspartate <=> Orthophosphate + N-Carbamoyl-L-aspartate (R01397, EC 2.1.3.2). Catalysed by carbamoyl-phosphate synthase / aspartate carbamoyltransferase: PADG_05071.
Step 3: N-Carbamoyl-L-aspartate => (S)-Dihydroorotate. (S)-Dihydroorotate + H2O <=> N-Carbamoyl-L-aspartate (R01993, EC 3.5.2.3). Catalysed by dihydroorotase: PADG_07970.
Step 4: (S)-Dihydroorotate => Orotate. (S)-Dihydroorotate + Quinone <=> Orotate + Hydroquinone (R01868, EC 1.3.5.2). Catalysed by dihydroorotate dehydrogenase: PADG_01359.
Step 5: Orotate + 5-Phospho-alpha-D-ribose 1-diphosphate => Orotidine 5'-phosphate. Orotidine 5'-phosphate + Diphosphate <=> Orotate + 5-Phospho-alpha-D-ribose 1-diphosphate (R01870, EC 2.4.2.10). Catalysed by orotate phosphoribosyltransferase: PADG_03949.
Step 6: Orotidine 5'-phosphate => UMP. Reaction R00965. No gene is listed for this step.

Thiamine biosynthesis, pyridoxal-5P => TMP/thiamine/TPP (module M00898, partly present)
Step 1: Glycine + NAD+ => ADP-5-ethyl-4-methylthiazole-2-carboxylate. NAD+ + Glycine + [Protein]-L-cysteine <=> ADP-5-ethyl-4-methylthiazole-2-carboxylate + Nicotinamide + [Protein]-dehydroalanine + 3 H2O (R10685, EC 2.4.2.60). Catalysed by cysteine-dependent adenosine diphosphate thiazole synthase: PADG_03708.
Step 2: ADP-5-ethyl-4-methylthiazole-2-carboxylate => 2-(2-Carboxy-4-methylthiazol-5-yl)ethyl phosphate. Reaction R10711. No gene is listed for this step.
Step 3: New starting compound: Pyridoxal phosphate => 4-Amino-2-methyl-5-(phosphooxymethyl)pyrimidine. Pyridoxal phosphate + L-Histidine <=> 4-Amino-2-methyl-5-(phosphooxymethyl)pyrimidine (R10686). Catalysed by pyrimidine precursor biosynthesis enzyme: PADG_08010.
Step 4: 4-Amino-2-methyl-5-(phosphooxymethyl)pyrimidine => 4-Amino-5-hydroxymethyl-2-methylpyrimidine diphosphate. Reaction R04509. No gene is listed for this step.
Step 5: 4-Amino-5-hydroxymethyl-2-methylpyrimidine diphosphate + 2-(2-Carboxy-4-methylthiazol-5-yl)ethyl phosphate => Thiamin monophosphate. 4-Amino-5-hydroxymethyl-2-methylpyrimidine diphosphate + 2-(2-Carboxy-4-methylthiazol-5-yl)ethyl phosphate <=> Thiamin monophosphate + Diphosphate + CO2 (R10712, EC 2.5.1.3). Catalysed by thiamine-phosphate diphosphorylase / hydroxyethylthiazole kinase: PADG_05357.
Step 6: Thiamin monophosphate => Thiamine. Thiamin monophosphate + H2O <=> Thiamine + Orthophosphate (R02135, EC 3.1.3.1). Catalysed by alkaline phosphatase: PADG_11766.
Step 7: Thiamine => Thiamin diphosphate. ATP + Thiamine <=> AMP + Thiamin diphosphate (R00619, EC 2.7.6.2). Catalysed by thiamine pyrophosphokinase: PADG_12236.

Pantothenate biosynthesis, valine/L-aspartate => pantothenate (module M00119, partly present)
Step 1: L-Valine <=> 3-Methyl-2-oxobutanoic acid. L-Valine + 2-Oxoglutarate <=> 3-Methyl-2-oxobutanoic acid + L-Glutamate (R01214, EC 2.6.1.42). Catalysed by branched-chain amino acid aminotransferase: PADG_04570, PADG_08045.
Step 2: 3-Methyl-2-oxobutanoic acid => 2-Dehydropantoate. 5,10-Methylenetetrahydrofolate + 3-Methyl-2-oxobutanoic acid + H2O <=> Tetrahydrofolate + 2-Dehydropantoate (R01226, EC 2.1.2.11). Catalysed by 3-methyl-2-oxobutanoate hydroxymethyltransferase: PADG_03598.
Step 3: 2-Dehydropantoate => (R)-Pantoate. (R)-Pantoate + NADP+ <=> 2-Dehydropantoate + NADPH + H+ (R02472, EC 1.1.1.169). Catalysed by 2-dehydropantoate 2-reductase: PADG_06090.
Step 4: New starting compound: L-Aspartate => beta-Alanine. Reaction R00489. No gene is listed for this step.
Step 5: (R)-Pantoate + beta-Alanine => Pantothenate. ATP + (R)-Pantoate + beta-Alanine <=> AMP + Diphosphate + Pantothenate (R02473, EC 6.3.2.1). Catalysed by pantoate--beta-alanine ligase: PADG_05465.

Coenzyme A biosynthesis, pantothenate => CoA (module M00120, partly present)
Step 1: Pantothenate => D-4'-Phosphopantothenate. ATP + Pantothenate <=> ADP + D-4'-Phosphopantothenate (R03018, EC 2.7.1.33). Catalysed by type II pantothenate kinase: PADG_03350.
Step 2: D-4'-Phosphopantothenate => (R)-4'-Phosphopantothenoyl-L-cysteine. ATP + D-4'-Phosphopantothenate + L-Cysteine <=> AMP + Diphosphate + (R)-4'-Phosphopantothenoyl-L-cysteine (R04230, EC 6.3.2.51). Catalysed by phosphopantothenate---cysteine ligase (ATP): PADG_11590.
Step 3: (R)-4'-Phosphopantothenoyl-L-cysteine => Pantetheine 4'-phosphate. (R)-4'-Phosphopantothenoyl-L-cysteine <=> Pantetheine 4'-phosphate + CO2 (R03269, EC 4.1.1.36). Catalysed by phosphopantothenoylcysteine decarboxylase: PADG_01341.
Step 4: Pantetheine 4'-phosphate => Dephospho-CoA. Reaction R03035. No gene is listed for this step.
Step 5: Dephospho-CoA => CoA. ATP + Dephospho-CoA <=> ADP + CoA (R00130, EC 2.7.1.24). Catalysed by dephospho-CoA kinase: PADG_02747.

Molybdenum cofactor biosynthesis, GTP => molybdenum cofactor (module M00880, partly present)
Step 1: GTP => (8S)-3',8-Cyclo-7,8-dihydroguanosine 5'-triphosphate. GTP + S-Adenosyl-L-methionine + Reduced acceptor <=> (8S)-3',8-Cyclo-7,8-dihydroguanosine 5'-triphosphate + 5'-Deoxyadenosine + L-Methionine + Acceptor (R09394, EC 4.1.99.22). Catalysed by GTP 3',8-cyclase: PADG_06595.
Step 2: (8S)-3',8-Cyclo-7,8-dihydroguanosine 5'-triphosphate => Precursor Z. Reaction R11372. No gene is listed for this step.
Step 3: Precursor Z => Molybdopterin. Precursor Z + 2 Thiocarboxy-[sulfur-carrier protein] <=> Molybdopterin + 2 Sulfur-carrier protein (R09395, EC 2.8.1.12). Catalysed by molybdopterin synthase catalytic subunit: PADG_01126.
Step 4: Molybdopterin => Adenylated molybdopterin. ATP + Molybdopterin <=> Diphosphate + Adenylated molybdopterin (R09726, EC 2.7.7.75). Catalysed by gephyrin: PADG_03390.
Step 5: Adenylated molybdopterin => Molybdoenzyme molybdenum cofactor. Adenylated molybdopterin + Molybdate <=> Molybdoenzyme molybdenum cofactor + AMP + H2O (R09735, EC 2.10.1.1). Catalysed by gephyrin: PADG_03390.

Further reactions
- L-Glutamate => L-Glutamyl-tRNA(Glu). tRNA(Glu) + L-Glutamate + ATP <=> L-Glutamyl-tRNA(Glu) + Diphosphate + AMP (R05578, EC 6.1.1.17). Catalysed by glutamyl-tRNA synthetase: PADG_00821, PADG_01087.
- Malonyl-[acp] methyl ester => 3-Ketoglutaryl-[acp] methyl ester. Malonyl-[acp] methyl ester + Malonyl-[acyl-carrier protein] <=> 3-Ketoglutaryl-[acp] methyl ester + CO2 + Acyl-carrier protein (R10115, EC 2.3.1.179). Catalysed by 3-oxoacyl-[acyl-carrier-protein] synthase II: PADG_05367.
- 3-Ketoglutaryl-[acp] methyl ester => 3-Hydroxyglutaryl-[acp] methyl ester. 3-Ketoglutaryl-[acp] methyl ester + NADPH + H+ <=> 3-Hydroxyglutaryl-[acp] methyl ester + NADP+ (R10116, EC 1.1.1.100). Catalysed by 3-oxoacyl-[acyl-carrier protein] reductase: PADG_00546, PADG_06721.
- Glutaryl-[acp] methyl ester => 3-Ketopimeloyl-[acp] methyl ester. Glutaryl-[acp] methyl ester + Malonyl-[acyl-carrier protein] <=> 3-Ketopimeloyl-[acp] methyl ester + CO2 + Acyl-carrier protein (R10119, EC 2.3.1.179). Catalysed by 3-oxoacyl-[acyl-carrier-protein] synthase II: PADG_05367.
- 3-Ketopimeloyl-[acp] methyl ester => 3-Hydroxypimeloyl-[acp] methyl ester. 3-Ketopimeloyl-[acp] methyl ester + NADPH + H+ <=> 3-Hydroxypimeloyl-[acp] methyl ester + NADP+ (R10120, EC 1.1.1.100). Catalysed by 3-oxoacyl-[acyl-carrier protein] reductase: PADG_00546, PADG_06721.
- 5-Methoxy-2-methyl-3-(all-trans-polyprenyl)benzene-1,4-diol => 3-Demethylubiquinol. 5-Methoxy-2-methyl-3-(all-trans-polyprenyl)benzene-1,4-diol + Reduced acceptor + Oxygen <=> 3-Demethylubiquinol + Acceptor + H2O (R12067, EC 1.14.99.60). Catalysed by 3-demethoxyubiquinol 3-hydroxylase: PADG_06476.
- D-Fructose 6-phosphate => D-Mannose 6-phosphate. D-Mannose 6-phosphate <=> D-Fructose 6-phosphate (R00772, EC 5.3.1.8). Catalysed by mannose-6-phosphate isomerase: PADG_02132.
- D-Mannose 6-phosphate <=> D-Mannose 1-phosphate (R01818, EC 5.4.2.8). Catalysed by phosphomannomutase: PADG_03943.
- D-Mannose 1-phosphate => GDP-mannose. GTP + D-Mannose 1-phosphate <=> Diphosphate + GDP-mannose (R00885, EC 2.7.7.13). Catalysed by mannose-1-phosphate guanylyltransferase: PADG_01745, PADG_08474.
- 6-(Hydroxymethyl)-7,8-dihydropterin => Dihydropteroate. 6-(Hydroxymethyl)-7,8-dihydropterin + 4-Aminobenzoate <=> Dihydropteroate + H2O (R03066, EC 2.5.1.15). Catalysed by 2-amino-4-hydroxy-6-hydroxymethyldihydropteridine diphosphokinase / dihydropteroate synthase: PADG_00443.
- 6-Hydroxymethyl-7,8-dihydropterin diphosphate => Dihydropteroate. 6-Hydroxymethyl-7,8-dihydropterin diphosphate + 4-Aminobenzoate <=> Diphosphate + Dihydropteroate (R03067, EC 2.5.1.15). Catalysed by 2-amino-4-hydroxy-6-hydroxymethyldihydropteridine diphosphokinase / dihydropteroate synthase: PADG_00443.
- Dihydropteroate => Dihydrofolate. ATP + Dihydropteroate + L-Glutamate <=> ADP + Orthophosphate + Dihydrofolate (R02237, EC 6.3.2.12, 6.3.2.17). Catalysed by folylpolyglutamate synthase: PADG_11122, PADG_11535; dihydrofolate synthase: PADG_04506.
- Dihydrofolate <=> Tetrahydrofolate. Tetrahydrofolate + NAD+ <=> Dihydrofolate + NADH + H+ (R00936, EC 1.5.1.3). Catalysed by dihydrofolate reductase: PADG_08674.
- Dihydrofolate <=> Tetrahydrofolate. Tetrahydrofolate + NADP+ <=> Dihydrofolate + NADPH + H+ (R00939, EC 1.5.1.3). Catalysed by dihydrofolate reductase: PADG_08674.
- D-Glucose 1-phosphate => UDP-glucose. UTP + D-Glucose 1-phosphate <=> Diphosphate + UDP-glucose (R00289, EC 2.7.7.9). Catalysed by UTP--glucose-1-phosphate uridylyltransferase: PADG_04374.
- D-Glucuronate => L-Gulonate. L-Gulonate + NADP+ <=> D-Glucuronate + NADPH + H+ (R01481, EC 1.1.1.2). Catalysed by alcohol dehydrogenase (NADP+): PADG_01835, PADG_04332.
- L-Gulonate => L-Gulono-1,4-lactone. L-Gulono-1,4-lactone + H2O <=> L-Gulonate (R02933, EC 3.1.1.17). Catalysed by gluconolactonase: PADG_05855.
- 2-Oxo-3-hydroxy-4-phosphobutanoate <=> O-Phospho-4-hydroxy-L-threonine. O-Phospho-4-hydroxy-L-threonine + 2-Oxoglutarate <=> 2-Oxo-3-hydroxy-4-phosphobutanoate + L-Glutamate (R05085, EC 2.6.1.52). Catalysed by phosphoserine aminotransferase: PADG_06213.
- Pyridoxine phosphate => Pyridoxal phosphate. Pyridoxine phosphate + Oxygen <=> Hydrogen peroxide + Pyridoxal phosphate (R00278, EC 1.4.3.5). Catalysed by pyridoxamine 5'-phosphate oxidase: PADG_05433, PADG_05462.
- 3-Aminopropanal => beta-Alanine. 3-Aminopropanal + NAD+ + H2O <=> beta-Alanine + NADH + H+ (R00904, EC 1.2.1.3). Catalysed by aldehyde dehydrogenase (NAD+): PADG_03099, PADG_05081.
- 8-Amino-7-(carboxyamino)nonanoate => Dethiobiotin. 8-Amino-7-(carboxyamino)nonanoate + ATP <=> Dethiobiotin + ADP + Orthophosphate (R12934, EC 6.3.3.3). Catalysed by bifunctional dethiobiotin synthetase / spermidine---8-amino-7-oxononanoate transaminase: PADG_08456.
- [Lipoyl-carrier protein E2]-N6-octanoyl-L-lysine => Enzyme N6-(dihydrolipoyl)lysine. [Lipoyl-carrier protein E2]-N6-octanoyl-L-lysine + [Fe-S] cluster scaffold protein carrying a [4Fe-4S]2+ cluster + 2 S-Adenosyl-L-methionine + 2 Reduced [2Fe-2S] ferredoxin + 8 H+ <=> Enzyme N6-(dihydrolipoyl)lysine + [Fe-S] cluster scaffold protein + 2 Hydrogen sulfide + 4 Fe2+ + 2 L-Methionine + 2 5'-Deoxyadenosine + 2 Oxidized [2Fe-2S] ferredoxin (R12423, EC 2.8.1.8). Catalysed by lipoyl synthase: PADG_06059.
- D-Ribose 5-phosphate + D-Glyceraldehyde 3-phosphate + L-Glutamine => Pyridoxal phosphate. D-Ribose 5-phosphate + D-Glyceraldehyde 3-phosphate + L-Glutamine <=> Pyridoxal phosphate + L-Glutamate + 3 H2O + Orthophosphate (R10089, EC 4.3.3.6). Catalysed by pyridoxal 5'-phosphate synthase pdxS subunit: PADG_05822; pyridoxal 5'-phosphate synthase pdxT subunit: PADG_05198.
- 7,8-Dihydroneopterin 3'-triphosphate => 7,8-Dihydroneopterin. 7,8-Dihydroneopterin 3'-triphosphate + 3 H2O <=> 7,8-Dihydroneopterin + 3 Orthophosphate (R04620, EC 3.1.3.1). Catalysed by alkaline phosphatase: PADG_11766; alkaline phosphatase D: PADG_05640, PADG_07942, PADG_12307.
- Chorismate => 4-Amino-4-deoxychorismate. Chorismate + L-Glutamine <=> 4-Amino-4-deoxychorismate + L-Glutamate (R01716, EC 2.6.1.85). Catalysed by para-aminobenzoate synthetase: PADG_06285.
- 4-Amino-4-deoxychorismate => 4-Aminobenzoate. 4-Amino-4-deoxychorismate <=> 4-Aminobenzoate + Pyruvate (R05553, EC 4.1.3.38). Catalysed by 4-amino-4-deoxychorismate lyase: PADG_06436, PADG_06440.
- Phylloquinone => Phylloquinol. Phylloquinone + NADH + H+ <=> Phylloquinol + NAD+ (R03816, EC 1.6.5.2). Catalysed by NAD(P)H dehydrogenase (quinone): PADG_07749.
- Heme => Heme O. Heme + H2O + trans,trans-Farnesyl diphosphate <=> Heme O + Diphosphate (R07411, EC 2.5.1.141). Catalysed by heme o synthase: PADG_03086.
- Heme O => Heme A. Heme O + H2O + 2 Acceptor <=> Heme A + 2 Reduced acceptor (R07412, EC 1.17.99.9). Catalysed by heme a synthase: PADG_08470.
- GTP => 7,8-Dihydroneopterin 3'-triphosphate. GTP + H2O <=> 7,8-Dihydroneopterin 3'-triphosphate + Formate (R00424, EC 3.5.4.16). Catalysed by GTP cyclohydrolase IA: PADG_07573.
- 4-Methyl-5-(2-phosphooxyethyl)thiazole + 4-Amino-5-hydroxymethyl-2-methylpyrimidine diphosphate => Thiamin monophosphate. 4-Amino-5-hydroxymethyl-2-methylpyrimidine diphosphate + 4-Methyl-5-(2-phosphooxyethyl)thiazole <=> Diphosphate + Thiamin monophosphate (R03223, EC 2.5.1.3). Catalysed by thiamine-phosphate diphosphorylase / hydroxyethylthiazole kinase: PADG_05357.
- Menaquinone => Menaquinol. Menaquinone + H+ + NADH <=> Menaquinol + NAD+ (R02964, EC 1.6.5.2). Catalysed by NAD(P)H dehydrogenase (quinone): PADG_07749.
- NAD+ => NADP+. ATP + NAD+ <=> ADP + NADP+ (R00104, EC 2.7.1.23). Catalysed by NAD+ kinase: PADG_03288, PADG_06867.
- 6-Hydroxymethyl-7,8-dihydropterin diphosphate => N-[(7,8-Dihydropterin-6-yl)methyl]-4-(beta-D-ribofuranosyl)aniline 5'-phosphate. 6-Hydroxymethyl-7,8-dihydropterin diphosphate + 4-(beta-D-Ribofuranosyl)aniline 5'-phosphate <=> N-[(7,8-Dihydropterin-6-yl)methyl]-4-(beta-D-ribofuranosyl)aniline 5'-phosphate + Diphosphate (R10339, EC 2.5.1.105). Catalysed by 7,8-dihydropterin-6-yl-methyl-4-(beta-D-ribofuranosyl)aminobenzene 5'-phosphate synthase: PADG_00348.
- Dihydrofolate <=> Folate. Dihydrofolate + NAD+ <=> Folate + NADH + H+ (R02235, EC 1.5.1.3). Catalysed by dihydrofolate reductase: PADG_08674.
- Folate => Tetrahydrofolate. Tetrahydrofolate + 2 NAD+ <=> Folate + 2 NADH + 2 H+ (R00937, EC 1.5.1.3). Catalysed by dihydrofolate reductase: PADG_08674.
- Tetrahydrofolate <=> THF-L-glutamate. ATP + Tetrahydrofolate + L-Glutamate <=> ADP + Orthophosphate + THF-L-glutamate (R00942, EC 6.3.2.17). Catalysed by folylpolyglutamate synthase: PADG_11122, PADG_11535.
- Folate => Tetrahydrofolate. Tetrahydrofolate + 2 NADP+ <=> Folate + 2 NADPH + 2 H+ (R00940, EC 1.5.1.3). Catalysed by dihydrofolate reductase: PADG_08674.
- Dihydrofolate <=> Folate. Dihydrofolate + NADP+ <=> Folate + NADPH + H+ (R02236, EC 1.5.1.3). Catalysed by dihydrofolate reductase: PADG_08674.
- 5-(2-Hydroxyethyl)-4-methylthiazole => 4-Methyl-5-(2-phosphooxyethyl)thiazole. ATP + 5-(2-Hydroxyethyl)-4-methylthiazole <=> ADP + 4-Methyl-5-(2-phosphooxyethyl)thiazole (R04448, EC 2.7.1.50). Catalysed by thiamine-phosphate diphosphorylase / hydroxyethylthiazole kinase: PADG_05357.
- Enzyme N6-(dihydrolipoyl)lysine <=> Enzyme N6-(lipoyl)lysine. Enzyme N6-(dihydrolipoyl)lysine + NAD+ <=> Enzyme N6-(lipoyl)lysine + NADH + H+ (R07618, EC 1.8.1.4). Catalysed by dihydrolipoyl dehydrogenase: PADG_06494.
- Pyridoxal <=> Pyridoxal phosphate. ATP + Pyridoxal <=> ADP + Pyridoxal phosphate (R00174, EC 2.7.1.35). Catalysed by pyridoxine kinase: PADG_07781.
- L-Methionine => S-Adenosyl-L-methionine. Orthophosphate + Diphosphate + S-Adenosyl-L-methionine <=> ATP + L-Methionine + H2O (R00177, EC 2.5.1.6). Catalysed by S-adenosylmethionine synthetase: PADG_01928, PADG_02719.
- Nicotinate => Nicotinate D-ribonucleotide. Nicotinate D-ribonucleotide + Diphosphate + ADP + Orthophosphate <=> Nicotinate + 5-Phospho-alpha-D-ribose 1-diphosphate + ATP + H2O + H+ (R01724, EC 6.3.4.21). Catalysed by nicotinate phosphoribosyltransferase: PADG_08593.
- Pyridoxine <=> Pyridoxine phosphate. ATP + Pyridoxine <=> ADP + Pyridoxine phosphate (R01909, EC 2.7.1.35). Catalysed by pyridoxine kinase: PADG_07781.
- 3-(4-Hydroxyphenyl)pyruvate => Homogentisate. 3-(4-Hydroxyphenyl)pyruvate + Oxygen <=> Homogentisate + CO2 (R02521, EC 1.13.11.27). Catalysed by 4-hydroxyphenylpyruvate dioxygenase: PADG_01636, PADG_08468.
- L-Cysteine => [Enzyme]-S-sulfanylcysteine. [Enzyme]-cysteine + L-Cysteine <=> [Enzyme]-S-sulfanylcysteine + L-Alanine (R07460, EC 2.8.1.7). Catalysed by cysteine desulfurase: PADG_12043.
- Octanoic acid => [Lipoyl-carrier protein E2]-N6-octanoyl-L-lysine. ATP + Octanoic acid + Lipoyl-carrier protein E2 <=> [Lipoyl-carrier protein E2]-N6-octanoyl-L-lysine + AMP + Diphosphate (R12429, EC 6.3.1.20). Catalysed by lipoate---protein ligase: PADG_04488.
- 7,8-Dihydrobiopterin => Tetrahydrobiopterin. Tetrahydrobiopterin + NADP+ <=> 7,8-Dihydrobiopterin + NADPH + H+ (R11765, EC 1.5.1.3). Catalysed by dihydrofolate reductase: PADG_08674.
- THF-polyglutamate <=> THF-polyglutamate. ATP + THF-polyglutamate(n) + L-Glutamate <=> ADP + Orthophosphate + THF-polyglutamate(n+1) (R04241, EC 6.3.2.17). Catalysed by folylpolyglutamate synthase: PADG_11122, PADG_11535.

Modules complete in this genome
- Ubiquinone biosynthesis, eukaryotes, 4-hydroxybenzoate + polyprenyl-PP => ubiquinone (M00128)
- Adenine ribonucleotide biosynthesis, IMP => ADP,ATP (M00049)
- Pyrimidine ribonucleotide biosynthesis, UMP => UDP/UTP,CDP/CTP (M00052)
- C1-unit interconversion, eukaryotes (M00141)
- Glutathione biosynthesis, glutamate => glutathione (M00118)
- Biotin biosynthesis, pimeloyl-ACP/CoA => biotin (M00123)
- Heme biosynthesis, animals and fungi, glycine => heme (M00868)
- Lipoic acid biosynthesis, eukaryotes, octanoyl-ACP => dihydrolipoyl-H (M00882)
- Pyridoxal phosphate biosynthesis, R5P + glyceraldehyde-3P + glutamine => pyridoxal-P (M00916)
